Gut microbiome atlas model msp_0686: Steroid hormone biosynthesis
Organism: [Ruminococcus] sp. CAG:382 (metagenomic species pangenome msp_0686)
8 reactions.
The model file names no subsystems; reactions are grouped by the subsystem or pathway that their identifiers have in BiGG, VMH, KEGG or MetaCyc, so a group may be only a fragment of its pathway.

- H2O + Dehydroepiandrosterone sulfate -> Sulfate + H+ + DHA in the cytosol. 3beta-Hydroxyandrost-5-en-17-one 3-sulfate sulfohydrolase (EC 3.1.6.2), no gene assigned.
- Sulfate + Cholesterol <-> H2O + Cholesterol sulfate in the cytosol. Cholesterol-sulfate sulfohydrolase (EC 3.1.6.2), no gene assigned.
- Sulfate + Pregnenolone <-> H2O + Pregnenolone sulfate in the cytosol. Pregnenolone-sulfate sulfohydrolase (EC 3.1.6.2), no gene assigned.
- H2O + Estrone 3-sulfate -> Sulfate + H+ + Estrone in the cytosol. Estrone 3-sulfate sulfohydrolase (EC 3.1.6.1), no gene assigned.
- NADH + H+ + Urocortisone -> NAD + Cortolone in the cytosol. Cortolone:NAD+ oxidoreductase (EC 1.1.1.53), no gene assigned.
- NADH + H+ + Urocortisol -> NAD + Cortol in the cytosol. Cortol:NAD+ oxidoreductase (EC 1.1.1.53), no gene assigned.
- NADH + H+ + 5beta-Pregnane-3alpha,21-diol-11,20-dione -> NAD + 3alpha,20alpha,21-Trihydroxy-5beta-pregnane-11-one in the cytosol. 3alpha,20alpha,21-Trihydroxy-5beta-pregnane-11-one:NAD+ (EC 1.1.1.53), no gene assigned.
- NADH + H+ + 3alpha-Hydroxy-5beta-pregnane-20-one -> NAD + Diol in the cytosol. Pregnanediol:NAD+ oxidoreductase (EC 1.1.1.53), no gene assigned.